Reactions with no subsystem in Clostridium sordellii ATCC 9714
Subsystem of AGORA2 Clostridium sordellii ATCC 9714, a genome-scale metabolic model of Clostridium sordellii ATCC 9714, version 2.01. It holds 10 reactions and 22 genes.

- ADP [cytosol] + 4 proton [extracellular space] + hydrogenphosphate [cytosol] => ATP [cytosol] + Water [cytosol] + 3 proton [cytosol]. ATP synthase (four protons for one ATP) (EC 3.6.3.14), encoded by (g.209151.CDS.4930 or g.209151.CDS.5052) and g.209151.CDS.5234 and g.209151.CDS.5406 and (g.209151.CDS.4996 or g.209151.CDS.5757) and (g.209151.CDS.5605 or g.209151.CDS.4944 or g.209151.CDS.5358) and g.209151.CDS.5107 and g.209151.CDS.5172 and g.209151.CDS.4968 and (g.209151.CDS.5636 or g.209151.CDS.5470). MetaNetX MNXR81785.
- 2 proton [cytosol] + 0.5 O2 [cytosol] + Ubiquinol-8 [cytosol] => Water [cytosol] + 2 proton [extracellular space] + Ubiquinone-8 [cytosol]. cytochrome oxidase bd (ubiquinol-8: 2 protons) (EC 1.10.3.14), encoded by unknown genes and (g.209151.CDS.4771 or g.209151.CDS.4603). MetaNetX MNXR55178.
- proton + Nicotinamide adenine dinucleotide - reduced + Riboflavin => Nicotinamide adenine dinucleotide + Reduced riboflavin in the cytosol. flavin reductase (NAD) (EC 1.5.1.36, 1.5.1.41), encoded by g.209151.CDS.1244 or g.209151.CDS.1116. MetaNetX MNXR82867.
- Reduced ferredoxin => Oxidized ferredoxin + Hydrogen in the cytosol. hydrogen:ferredoxin oxidoreductase (EC 1.12.7.2), no gene assigned.
- proton + Menaquinone 8 + Nicotinamide adenine dinucleotide - reduced => Menaquinol 8 + Nicotinamide adenine dinucleotide in the cytosol. NADH dehydrogenase (menaquinone-8 & 0 protons) (EC 1.6.5.3), encoded by g.209151.CDS.4822 or g.209151.CDS.3537 or g.209151.CDS.3836. MetaNetX MNXR83428.
- proton + Nicotinamide adenine dinucleotide - reduced + Ubiquinone-8 => Nicotinamide adenine dinucleotide + Ubiquinol-8 in the cytosol. NADH dehydrogenase (ubiquinone-8 ) (EC 1.6.5.3), encoded by g.209151.CDS.3836 or g.209151.CDS.3537 or g.209151.CDS.4822. MetaNetX MNXR83430.
- 2-Demethylmenaquinone 8 + proton + Nicotinamide adenine dinucleotide - reduced => 2-Demethylmenaquinol 8 + Nicotinamide adenine dinucleotide in the cytosol. NADH dehydrogenase (demethylmenaquinone-8 & 0 protons) (EC 1.6.5.3), encoded by g.209151.CDS.3836 or g.209151.CDS.3537 or g.209151.CDS.4822. MetaNetX MNXR26765.
- 5 proton + 3 Nicotinamide adenine dinucleotide - reduced + Nitrite => 2 Water + 3 Nicotinamide adenine dinucleotide + Ammonium in the cytosol. nitrite Reductase (NADH) (EC 1.7.1.15), encoded by g.209151.CDS.2918. MetaNetX MNXR83471.
- 5 proton + 3 Nicotinamide adenine dinucleotide phosphate - reduced + Nitrite => 2 Water + 3 Nicotinamide adenine dinucleotide phosphate + Ammonium in the cytosol. Nitrite reductase (NADP) (EC 1.7.1.4), encoded by g.209151.CDS.2918. MetaNetX MNXR83472.
- 0.0079397 10-Formyltetrahydrofolate + 0.0079397 2-Demethylmenaquinone 8 + 0.0079397 5-Methyltetrahydrofolate + 0.0079397 acyl carrier protein + 0.0018061 Peptidoglycan polymer (n subunits) + 0.0079397 Adenosylcobalamin + 0.0018061 Anteisoheptadecanoyllipoteichoic acid (n=24), linked, unsubstituted + 0.0018061 Anteisoheptadecanoyllipoteichoic acid (n=24), linked, N-acetyl-D-glucosamine + 0.0018061 Anteisoheptadecanoyllipoteichoic acid (n=24), linked, D-alanine substituted + 0.0018061 Anteisoheptadecanoyllipoteichoic acid (n=24), linked, glucose substituted + 0.26756 L-alanine + 0.0079397 S-Adenosyl-L-methionine + 0.1934 L-arginine + 0.14833 L-asparagine + 0.14833 L-aspartate + 41.2914 ATP + 0.0079397 calcium(2+) + 0.0079397 Chloride + 0.0085871 cardiolipin (tetraoctadecanoyl, n-C18:0) + 0.0085871 cardiolipin (14-methyl-hexadecanoyl, anteiso-C17) + 0.0085871 cardiolipin (15-methyl-hexadecanoyl, iso-C17) + 0.0079397 Coenzyme A + 0.0079397 Co2+ + 0.026124 CTP + 0.0079397 Cu2+ + 0.056954 L-cysteine + 0.019517 dATP + 0.0073627 dCTP + 0.0073627 dGTP + DNA replication + 0.019517 dTTP + 0.0079397 Flavin adenine dinucleotide oxidized + 0.0079397 Fe2+ + 0.0079397 Fe3+ + 0.26101 L-glutamine + 0.26101 L-glutamate + 0.40933 Glycine + 0.0018061 glycerol teichoic acid (n=45), linked, unsubstituted + 0.0018061 glycerol teichoic acid (n=45), linked, D-ala substituted + 0.0018061 glycerol teichoic acid (n=45), linked, glucose substituted + 0.0079397 Reduced glutathione + 0.042403 GTP + 41.257 proton + 0.081948 L-histidine + 0.0018061 Isoheptadecanoyllipoteichoic acid (n=24), linked, unsubstituted + 0.0018061 Isoheptadecanoyllipoteichoic acid (n=24), linked, N-acetyl-D-glucosamine + 0.0018061 Isoheptadecanoyllipoteichoic acid (n=24), linked, D-alanine substituted + 0.0018061 Isoheptadecanoyllipoteichoic acid (n=24), linked, glucose substituted + 0.27043 L-isoleucine + 0.0079397 potassium + 0.34746 L-leucine + 0.3237 L-lysine + 0.1135 L-methionine + 0.0079397 magnesium + 0.0079397 Mn2+ + 0.0079397 Menaquinone 8 + 0.0079397 Nicotinamide adenine dinucleotide + 0.0079397 Nicotinamide adenine dinucleotide phosphate + 0.0085871 phosphatidylethanolamine (dioctadecanoyl, n-C18:0) + 0.0085871 Phosphatidylethanolamine (14-methyl-hexadecanoyl, anteiso-C17) + 0.0085871 Phosphatidylethanolamine (15-methyl-hexadecanoyl, iso-C17) + 0.0085871 Phosphatidylglycerol (dioctadecanoyl, n-C18:0) + 0.0085871 Phosphatidylglycerol (14-methyl-hexadecanoyl, anteiso-C17) + 0.0085871 Phosphatidylglycerol (15-methyl-hexadecanoyl, iso-C17) + 0.17619 L-phenylalanine + 0.0079397 Protoheme + 0.16103 L-proline + Protein biosynthesis + 0.0079397 Putrescine + 0.0079397 Pyridoxal 5-phosphate + 0.0079397 Ubiquinone-8 + 0.0079397 Riboflavin + RNA transcription + 0.21675 L-serine + 0.0079397 Siroheme + 0.0079397 sulfate + 0.0079397 Spermidine + 0.0018061 Stearoyllipoteichoic acid (n=24), linked, unsubstituted + 0.0018061 Stearoyllipoteichoic acid (n=24), linked, N-acetyl-D-glucosamine + 0.0018061 Stearoyllipoteichoic acid (n=24), linked, D-alanine substituted + 0.0018061 Stearoyllipoteichoic acid (n=24), linked, glucose substituted + 0.0018061 minor teichoic acid (acetylgalactosamine glucose phosphate, n=30) + 0.001806 teichuronic acid (GlcA + GalNac, 45 repeating unit) + 0.0079397 5,6,7,8-Tetrahydrofolate + 0.0079397 Thiamine diphosphate + 0.18684 L-threonine + 0.054496 L-tryptophan + 0.11104 L-tyrosine + 0.0018061 Undecaprenyl diphosphate + 0.001806 UDP-D-glucuronate + 0.028225 UTP + 0.30772 L-valine + 0.0079397 Zinc => 0.0072242 Peptidoglycan polymer (n-1 subunits) + 41.257 ADP + 0.0079397 apoprotein + Produced biomass + 0.0079397 Cobinamide + 0.0079397 5,6-Dimethylbenzimidazole + 45.354 Water + 41.2491 hydrogenphosphate + 0.18491 Diphosphate in the cytosol. biomass001, no gene assigned.